Model Exported from COBRA Toolbox (medeirosfilho1/Integration-paeruginosa): Threonine and Lysine Metabolism
Organism: Pseudomonas aeruginosa PAO1
14 reactions and 10 genes.
The model file names no subsystems; reactions are grouped by the subsystem or pathway that their identifiers have in BiGG, VMH, KEGG or MetaCyc, so a group may be only a fragment of its pathway.

1. Dihydrodipicolinate reductase (NADPH) (DHDPRy), EC 1.3.1.26
   2,3-Dihydrodipicolinate + H+ + NADPH -> NADP+ + 2,3,4,5-Tetrahydrodipicolinate  (cytoplasm)
   Genes: dapB [PA4759]

2. Tetrahydrodipicolinate succinylase (THDPS), EC 2.3.1.117
   H2O + Succinyl-CoA + 2,3,4,5-Tetrahydrodipicolinate -> CoA + N-Succinyl-2-L-amino-6-oxoheptanedioate  (cytoplasm)
   Genes: dapD [PA3666]

3. Succinyldiaminopimelate transaminase (SDPTA_b), EC 2.6.1.17
   L-Glutamate + N-Succinyl-2-L-amino-6-oxoheptanedioate -> 2-Oxoglutarate + N-Succinyl-LL-2,6-diaminoheptanedioate  (cytoplasm)
   Genes: PA3659

4. Succinyldiaminopimelate transaminase (SDPTA_f), EC 2.6.1.17
   2-Oxoglutarate + N-Succinyl-LL-2,6-diaminoheptanedioate -> L-Glutamate + N-Succinyl-2-L-amino-6-oxoheptanedioate  (cytoplasm)
   Genes: PA3659

5. Succinyl-diaminopimelate desuccinylase (SDPDS), EC 3.5.1.18
   H2O + N-Succinyl-LL-2,6-diaminoheptanedioate -> 26dap__LL + Succinate  (cytoplasm)
   Genes: dapE [PA1162]

6. Diaminopimelate epimerase (DAPE_f), EC 5.1.1.7
   26dap__LL -> Meso-2,6-Diaminoheptanedioate  (cytoplasm)
   Genes: dapF [PA5278]

7. Diaminopimelate decarboxylase (DAPDC), EC 4.1.1.20
   Meso-2,6-Diaminoheptanedioate + H+ -> CO2 + L-Lysine  (cytoplasm)
   Genes: lysA [PA5277]

8. Lysine decarboxylase (LYSDC), EC 4.1.1.18
   H+ + L-Lysine -> 1,5-Diaminopentane + CO2  (cytoplasm)
   Genes: ldcA [PA1818]

9. Diaminopimelate epimerase (DAPE_b), EC 5.1.1.7
   Meso-2,6-Diaminoheptanedioate -> 26dap__LL  (cytoplasm)
   Genes: dapF [PA5278]

10. Threonine synthase (THRS), EC 4.2.3.1
   H2O + O-Phospho-L-homoserine -> Phosphate + L-Threonine  (cytoplasm)
   Genes: thrC [PA3735]

11. Aspartate kinase (ASPK_f), EC 2.7.2.4
   L-Aspartate + ATP C10H12N5O13P3 -> 4-Phospho-L-aspartate + ADP C10H12N5O10P2  (cytoplasm)
   Genes: lysC [PA0904]

12. Aspartate kinase (ASPK_b), EC 2.7.2.4
   4-Phospho-L-aspartate + ADP C10H12N5O10P2 -> L-Aspartate + ATP C10H12N5O13P3  (cytoplasm)
   Genes: lysC [PA0904]

13. Homoserine dehydrogenase (NADPH) (HSDy_f), EC 1.1.1.3
   L-Homoserine + NADP+ -> L-Aspartate 4-semialdehyde + H+ + NADPH  (cytoplasm)
   Genes: hom [PA3736]

14. Homoserine dehydrogenase (NADPH) (HSDy_b), EC 1.1.1.3
   L-Aspartate 4-semialdehyde + H+ + NADPH -> L-Homoserine + NADP+  (cytoplasm)
   Genes: hom [PA3736]

Genes: lysC, lysA, dapF, dapB, hom, ldcA, dapE, PA3659, dapD, thrC